Transport reactions in Homo sapiens (part 14 of 23)
Subsystem of blankName (saracardoso/Metabolic_Models), a genome-scale metabolic model of Homo sapiens. It holds 4034 reactions and 586 genes.

2312. MAR09785
   nonadecylic acid [lysosome] -> nonadecylic acid [cytosol] Closed in the default model.

2313. MAR00281
   ATP [cytosol] + H2O [cytosol] + nonadecylic acid [cytosol] -> ADP [cytosol] + H+ [cytosol] + nonadecylic acid [extracellular] + Pi [cytosol]
   Genes: ABCA1 Closed in the default model.

2314. MAR00278
   nonadecylic acid [extracellular] -> nonadecylic acid [cytosol]
   Genes: SLC27A6 or FABP3 or SLC27A1 or CD36 or SLC27A3 or FABP2 or FABP1 or FABP7 or FABP5 or SLC27A4 or FABP6 or FABP4 or FABP12 or FABP9

2315. MAR09786
   oleate [lysosome] -> oleate [cytosol] Closed in the default model.

2316. MAR00265
   ATP [cytosol] + H2O [cytosol] + oleate [cytosol] -> ADP [cytosol] + H+ [cytosol] + oleate [extracellular] + Pi [cytosol]
   Genes: ABCA1
   Evidence: PMID 16858612
   MetaNetX MNXR105488

2317. MAR00262
   oleate [extracellular] -> oleate [cytosol]
   Genes: SLC27A6 or FABP3 or SLC27A1 or CD36 or SLC27A3 or FABP2 or FABP1 or FABP7 or FABP5 or SLC27A4 or FABP6 or FABP4 or FABP12 or FABP9
   Evidence: PMID 12883891, 12856180, 11023036, 1554704, 18021224, 4553030, 793184, 8725559, 8781017, 12739169
   MetaNetX MNXR99110 Closed in the default model.

2318. MAR08940, EC 6.2.1.-
   Na+ [extracellular] + oleate [extracellular] -> Na+ [cytosol] + oleate [cytosol]
   Genes: SLC27A6 or SLC27A1 or SLC27A3 or SLC27A4
   MetaNetX MNXR99453 Closed in the default model.

2319. Uptake of Octadecenoate (MAR07156)
   ATP [cytosol] + CoA [cytosol] + oleate [extracellular] -> AMP [cytosol] + oleoyl-CoA [cytosol] + PPi [cytosol]
   Genes: SLC27A4
   Evidence: PMID 10518211, 20086080, 12856180, 26635907
   MetaNetX MNXR102175 Closed in the default model.

2320. Fatty Acid Intracellular Transport (MAR01562)
   oleoyl-CoA [cytosol] <-> oleoyl-CoA [peroxisome]
   MetaNetX MNXR102156

2321. Postulated Transport Reaction (MAR02377), EC 2.3.1.86
   oleoyl-CoA [cytosol] -> oleoyl-CoA [mitochondria]
   MetaNetX MNXR102156 Closed in the default model.

2322. MAR09787
   omega-3-arachidonic acid [lysosome] -> omega-3-arachidonic acid [cytosol] Closed in the default model.

2323. MAR00359
   ATP [cytosol] + H2O [cytosol] + omega-3-arachidonic acid [cytosol] -> ADP [cytosol] + H+ [cytosol] + omega-3-arachidonic acid [extracellular] + Pi [cytosol]
   Genes: ABCA1 Closed in the default model.

2324. MAR00356
   omega-3-arachidonic acid [extracellular] -> omega-3-arachidonic acid [cytosol]
   Genes: SLC27A6 or FABP3 or SLC27A1 or CD36 or SLC27A3 or FABP2 or FABP1 or FABP7 or FABP5 or SLC27A4 or FABP6 or FABP4 or FABP12 or FABP9

2325. MAR09788
   palmitate [lysosome] -> palmitate [cytosol] Closed in the default model.

2326. MAR09789
   palmitolate [lysosome] -> palmitolate [cytosol] Closed in the default model.

2327. MAR09790
   pentadecylic acid [lysosome] -> pentadecylic acid [cytosol] Closed in the default model.

2328. MAR00215
   ATP [cytosol] + H2O [cytosol] + pentadecylic acid [cytosol] -> ADP [cytosol] + H+ [cytosol] + pentadecylic acid [extracellular] + Pi [cytosol]
   Genes: ABCA1 Closed in the default model.

2329. MAR00212
   pentadecylic acid [extracellular] -> pentadecylic acid [cytosol]
   Genes: SLC27A6 or FABP3 or SLC27A1 or CD36 or SLC27A3 or FABP2 or FABP1 or FABP7 or FABP5 or SLC27A4 or FABP6 or FABP4 or FABP12 or FABP9

2330. MAR09791
   physeteric acid [lysosome] -> physeteric acid [cytosol] Closed in the default model.

2331. MAR00211
   ATP [cytosol] + H2O [cytosol] + physeteric acid [cytosol] -> ADP [cytosol] + H+ [cytosol] + physeteric acid [extracellular] + Pi [cytosol]
   Genes: ABCA1

2332. MAR00208
   physeteric acid [extracellular] -> physeteric acid [cytosol]
   Genes: SLC27A6 or FABP3 or SLC27A1 or CD36 or SLC27A3 or FABP2 or FABP1 or FABP7 or FABP5 or SLC27A4 or FABP6 or FABP4 or FABP12 or FABP9 Closed in the default model.

2333. MAR09792
   stearate [lysosome] -> stearate [cytosol] Closed in the default model.

2334. MAR00253
   ATP [cytosol] + H2O [cytosol] + stearate [cytosol] -> ADP [cytosol] + H+ [cytosol] + Pi [cytosol] + stearate [extracellular]
   Genes: ABCA1
   Evidence: PMID 16858612
   MetaNetX MNXR105489

2335. MAR00248
   stearate [extracellular] -> stearate [cytosol]
   Genes: SLC27A6 or FABP3 or SLC27A1 or CD36 or SLC27A3 or FABP2 or FABP1 or FABP7 or FABP5 or SLC27A4 or FABP6 or FABP4 or FABP12 or FABP9
   Evidence: PMID 12883891, 12856180, 11023036, 1554704, 18021224, 4553030, 793184, 8725559, 8781017, 12739169
   MetaNetX MNXR104604 Closed in the default model.

2336. MAR08941, EC 6.2.1.-
   Na+ [extracellular] + stearate [extracellular] -> Na+ [cytosol] + stearate [cytosol]
   Genes: SLC27A6 or SLC27A1 or SLC27A3 or SLC27A4
   MetaNetX MNXR99454 Closed in the default model.

2337. Uptake of Octadecanoate (N-C18:0) (MAR08983)
   ATP [cytosol] + CoA [cytosol] + stearate [extracellular] -> AMP [cytosol] + PPi [cytosol] + stearoyl-CoA [cytosol]
   Evidence: PMID 10518211, 20086080, 12856180, 26635907
   MetaNetX MNXR102141 Closed in the default model.

2338. Fatty Acid Intracellular Transport (MAR01719), EC 2.4.99.7
   stearoyl-CoA [cytosol] -> stearoyl-CoA [peroxisome]
   MetaNetX MNXR104598 Closed in the default model.

2339. Transport of Stearoyl Coenzyme A from Cytosol to Peroxisomes (MAR06812)
   ATP [cytosol] + H2O [cytosol] + stearoyl-CoA [cytosol] -> ADP [cytosol] + H+ [cytosol] + Pi [cytosol] + stearoyl-CoA [peroxisome]
   Genes: ABCD1
   MetaNetX MNXR104597 Closed in the default model.

2340. MAR09793
   stearidonic acid [lysosome] -> stearidonic acid [cytosol]
   Genes: SLC27A5 Closed in the default model.

2341. MAR00355
   ATP [cytosol] + H2O [cytosol] + stearidonic acid [cytosol] -> ADP [cytosol] + H+ [cytosol] + Pi [cytosol] + stearidonic acid [extracellular]
   Genes: ABCA1 Closed in the default model.

2342. MAR00352
   stearidonic acid [extracellular] -> stearidonic acid [cytosol]
   Genes: SLC27A6 or FABP3 or SLC27A1 or CD36 or SLC27A3 or FABP2 or FABP1 or FABP7 or FABP5 or SLC27A4 or FABP6 or FABP4 or FABP12 or FABP9

2343. MAR09794
   tricosanoic acid [lysosome] -> tricosanoic acid [cytosol] Closed in the default model.

2344. MAR00329
   ATP [cytosol] + H2O [cytosol] + tricosanoic acid [cytosol] -> ADP [cytosol] + H+ [cytosol] + Pi [cytosol] + tricosanoic acid [extracellular]
   Genes: ABCA1

2345. MAR00326
   tricosanoic acid [extracellular] -> tricosanoic acid [cytosol]
   Genes: SLC27A6 or FABP3 or SLC27A1 or CD36 or SLC27A3 or FABP2 or FABP1 or FABP7 or FABP5 or SLC27A4 or FABP6 or FABP4 or FABP12 or FABP9 Closed in the default model.

2346. MAR09795
   tridecylic acid [lysosome] -> tridecylic acid [cytosol] Closed in the default model.

2347. MAR00194
   ATP [cytosol] + H2O [cytosol] + tridecylic acid [cytosol] -> ADP [cytosol] + H+ [cytosol] + Pi [cytosol] + tridecylic acid [extracellular]
   Genes: ABCA1 Closed in the default model.

2348. MAR00191
   tridecylic acid [extracellular] -> tridecylic acid [cytosol]
   Genes: SLC27A6 or FABP3 or SLC27A1 or CD36 or SLC27A3 or FABP2 or FABP1 or FABP7 or FABP5 or SLC27A4 or FABP6 or FABP4 or FABP12 or FABP9

2349. MAR09796
   ximenic acid [lysosome] -> ximenic acid [cytosol] Closed in the default model.

2350. MAR00347
   ATP [cytosol] + H2O [cytosol] + ximenic acid [cytosol] -> ADP [cytosol] + H+ [cytosol] + Pi [cytosol] + ximenic acid [extracellular]
   Genes: ABCA1 Closed in the default model.

2351. MAR00344
   ximenic acid [extracellular] -> ximenic acid [cytosol]
   Genes: SLC27A6 or FABP3 or SLC27A1 or CD36 or SLC27A3 or FABP2 or FABP1 or FABP7 or FABP5 or SLC27A4 or FABP6 or FABP4 or FABP12 or FABP9

2352. MAR00731
   ceramide pool [cytosol] -> ceramide pool [Golgi apparatus]
   Genes: CERT1

2353. MAR00732
   CoA [cytosol] -> CoA [Golgi apparatus]
   MetaNetX MNXR96815 Closed in the default model.

2354. MAR00918
   UDP-galactose [cytosol] + UMP [Golgi apparatus] <-> UDP-galactose [Golgi apparatus] + UMP [cytosol]
   Genes: SLC35A3 or SLC35D2 or SLC35B4 or SLC35D2-HSD17B3
   MetaNetX MNXR105067

2355. MAR07715
   UMP [cytosol] -> UMP [lysosome]
   Rhea 27929, 27926 Closed in the default model.

2356. MAR07204
   UDP-glucuronate [cytosol] + UMP [Golgi apparatus] <-> UDP-glucuronate [Golgi apparatus] + UMP [cytosol]
   MetaNetX MNXR105065

2357. MAR07433
   UDP-N-acetyl-D-galactosamine [cytosol] + UMP [Golgi apparatus] <-> UDP-N-acetyl-D-galactosamine [Golgi apparatus] + UMP [cytosol]
   Genes: SLC35A2
   MetaNetX MNXR105081

2358. MAR07434
   UDP-N-acetylglucosamine [cytosol] + UMP [Golgi apparatus] <-> UDP-N-acetylglucosamine [Golgi apparatus] + UMP [cytosol]
   Genes: SLC35D2 or SLC35D2-HSD17B3
   MetaNetX MNXR105086

2359. MAR04879
   UDP-glucose [cytosol] + UMP [endoplasmic reticulum] <-> UDP-glucose [endoplasmic reticulum] + UMP [cytosol]
   Evidence: PMID 9759482
   MetaNetX MNXR105067

2360. MAR04880
   UDP-glucuronate [cytosol] + UMP [endoplasmic reticulum] <-> UDP-glucuronate [endoplasmic reticulum] + UMP [cytosol]
   Genes: SLC35D1
   Evidence: PMID 9759482
   MetaNetX MNXR105065

2361. MAR08859
   UMP [cytosol] -> UMP [endoplasmic reticulum]
   Rhea 27929, 27926; MetaNetX MNXR105127 Closed in the default model.

2362. MAR04881
   UDP-N-acetylglucosamine [cytosol] + UMP [endoplasmic reticulum] -> UDP-N-acetylglucosamine [endoplasmic reticulum] + UMP [cytosol]
   Genes: SLC35D2 or SLC35D2-HSD17B3
   Evidence: PMID 12759756, 17466261, 9759482
   MetaNetX MNXR105086

2363. MAR06385
   UDP-galactose [cytosol] + UMP [endoplasmic reticulum] -> UDP-galactose [endoplasmic reticulum] + UMP [cytosol]
   Genes: SLC35A2
   Evidence: PMID 12759756
   MetaNetX MNXR105062

2364. MAR04892
   H2O [cytosol] <-> H2O [Golgi apparatus]
   Rhea 29670, 29667; MetaNetX MNXR98641

2365. MAR04955
   disialyl-T antigen [Golgi apparatus] -> disialyl-T antigen [cytosol] Closed in the default model.

2366. MAR07173
   disialyl-T antigen [cytosol] -> disialyl-T antigen [extracellular] Closed in the default model.

2367. MAR07201
   Xyl-L-Ser-[protein] [endoplasmic reticulum] -> Xyl-L-Ser-[protein] [Golgi apparatus]
   MetaNetX MNXR105244

2368. MAR07431
   [protein]-L-serine [cytosol] -> [protein]-L-serine [Golgi apparatus] Closed in the default model.

2369. MAR07437
   sialyl-Tn antigen [Golgi apparatus] -> sialyl-Tn antigen [cytosol] Closed in the default model.

2370. MAR07184
   sialyl-Tn antigen [cytosol] -> sialyl-Tn antigen [extracellular] Closed in the default model.

2371. MAR07693
   CMP [Golgi apparatus] + CMP-N-acetylneuraminate [cytosol] <-> CMP [cytosol] + CMP-N-acetylneuraminate [Golgi apparatus]
   Genes: SLC35A1
   MetaNetX MNXR96801

2372. MAR07740
   PAPS [cytosol] <-> PAPS [Golgi apparatus]
   Genes: SLC35B2
   MetaNetX MNXR102380

2373. MAR07743
   GDP [cytosol] + H+ [cytosol] <-> GDP [Golgi apparatus] + H+ [Golgi apparatus]
   Genes: KPNA6 or XPO7 or XPO6

2374. MAR07793
   H+ [cytosol] -> H+ [Golgi apparatus]
   Rhea 34982, 34979; MetaNetX MNXR100765 Closed in the default model.

2375. MAR08084
   cGMP [cytosol] -> cGMP [Golgi apparatus] Closed in the default model.

2376. MAR08086
   cAMP [cytosol] -> cAMP [Golgi apparatus] Closed in the default model.

2377. MAR08153
   gal-glcnac-gal-globoside [cytosol] -> gal-glcnac-gal-globoside [Golgi apparatus]
   MetaNetX MNXR99935 Closed in the default model.

2378. MAR08157
   sialyl(1,3)-sialyl(2,6)-galactosylgloboside [cytosol] -> sialyl(1,3)-sialyl(2,6)-galactosylgloboside [Golgi apparatus]
   MetaNetX MNXR95280 Closed in the default model.

2379. MAR08160
   sialyl(2,3)-sialyl(2,6)-galactosylgloboside [cytosol] -> sialyl(2,3)-sialyl(2,6)-galactosylgloboside [Golgi apparatus]
   MetaNetX MNXR95282 Closed in the default model.

2380. MAR08163
   disialylgalactosylgloboside [cytosol] <-> disialylgalactosylgloboside [Golgi apparatus]
   MetaNetX MNXR95286

2381. MAR08195
   beta-GalNAc-globoside [cytosol] -> beta-GalNAc-globoside [Golgi apparatus]
   MetaNetX MNXR95254 Closed in the default model.

2382. MAR08199
   alpha-GalNAc-globoside [cytosol] <-> alpha-GalNAc-globoside [Golgi apparatus]
   MetaNetX MNXR95231

2383. MAR08205
   D-galactosyl-N-acylsphingosine [cytosol] -> D-galactosyl-N-acylsphingosine [Golgi apparatus]
   MetaNetX MNXR100014 Closed in the default model.

2384. MAR08207
   sulfatide galactocerebroside [cytosol] -> sulfatide galactocerebroside [Golgi apparatus]
   MetaNetX MNXR104359 Closed in the default model.

2385. MAR08213
   digalactosylceramidesulfate [cytosol] -> digalactosylceramidesulfate [Golgi apparatus]
   MetaNetX MNXR97466 Closed in the default model.

2386. MAR08215
   digalactosylceramide [cytosol] -> digalactosylceramide [Golgi apparatus]
   MetaNetX MNXR97482 Closed in the default model.

2387. MAR08222
   fucosyl-galactosylgloboside [cytosol] -> fucosyl-galactosylgloboside [Golgi apparatus]
   MetaNetX MNXR99705 Closed in the default model.

2388. MAR08230
   9-O-acetylated-GD3 [cytosol] -> 9-O-acetylated-GD3 [Golgi apparatus]
   MetaNetX MNXR102104 Closed in the default model.

2389. MAR08232
   9-O-acetylated-GT3 [cytosol] -> 9-O-acetylated-GT3 [Golgi apparatus]
   MetaNetX MNXR102106 Closed in the default model.

2390. MAR08241
   SM pool [cytosol] <-> SM pool [Golgi apparatus]
   MetaNetX MNXR104488

2391. Vesicle Transport of Sphingomyelin from Golgi to Extracellular (MAR12084)
   SM pool [Golgi apparatus] -> SM pool [extracellular]

2392. Endocytosis of Sphingomyelin (MAR12085)
   ATP [lysosome] + H2O [lysosome] + SM pool [extracellular] -> ADP [lysosome] + H+ [lysosome] + Pi [lysosome] + SM pool [lysosome] Closed in the default model.

2393. MAR08252
   galgalgalthcrm heparan sulfate [cytosol] -> galgalgalthcrm heparan sulfate [Golgi apparatus]
   MetaNetX MNXR99974 Closed in the default model.

2394. MAR08265
   fucacgalfucgalacglcgalgluside heparan sulfate [cytosol] -> fucacgalfucgalacglcgalgluside heparan sulfate [Golgi apparatus]
   MetaNetX MNXR99685 Closed in the default model.

2395. MAR08269
   fucgalfucgalacglcgalgluside heparan sulfate [cytosol] -> fucgalfucgalacglcgalgluside heparan sulfate [Golgi apparatus]
   MetaNetX MNXR99700 Closed in the default model.

2396. MAR08272
   glycolipid [cytosol] -> glycolipid [Golgi apparatus]
   MetaNetX MNXR99680 Closed in the default model.

2397. MAR08282
   galfuc12gal14acglcgalgluside heparan sulfate [cytosol] -> galfuc12gal14acglcgalgluside heparan sulfate [Golgi apparatus]
   MetaNetX MNXR99968 Closed in the default model.

2398. MAR08289
   type III A glycolipid [cytosol] -> type III A glycolipid [Golgi apparatus]
   MetaNetX MNXR95237 Closed in the default model.

2399. MAR08296
   type IIIAb [cytosol] -> type IIIAb [Golgi apparatus]
   MetaNetX MNXR95239 Closed in the default model.

2400. MAR08299
   galfucgalacglcgal14acglcgalgluside heparan sulfate [cytosol] -> galfucgalacglcgal14acglcgalgluside heparan sulfate [Golgi apparatus]
   MetaNetX MNXR99970 Closed in the default model.

2401. Blood Group Intracellular Transport (MAR01340), EC 3.2.1.23
   galfucgalacglcgal14acglcgalgluside heparan sulfate [Golgi apparatus] -> G00083 [cytosol]
   MetaNetX MNXR99968 Closed in the default model.

2402. MAR09646
   G00083 [cytosol] -> G00083 [extracellular] Closed in the default model.

2403. MAR08303
   galgalfucfucgalacglcgalacglcgal14acglcgalgluside heparan sulfate [cytosol] -> galgalfucfucgalacglcgalacglcgal14acglcgalgluside heparan sulfate [Golgi apparatus]
   MetaNetX MNXR99972 Closed in the default model.

2404. MAR08310
   fucfucfucgalacglc13galacglcgal14acglcgalgluside heparan sulfate [cytosol] <-> fucfucfucgalacglc13galacglcgal14acglcgalgluside heparan sulfate [Golgi apparatus]
   MetaNetX MNXR99694

2405. MAR08312
   fucfuc132galacglcgal14acglcgalgluside heparan sulfate [cytosol] -> fucfuc132galacglcgal14acglcgalgluside heparan sulfate [Golgi apparatus]
   MetaNetX MNXR99692 Closed in the default model.

2406. MAR08314
   fucfucfucgalacglcgal14acglcgalgluside heparan sulfate [cytosol] -> fucfucfucgalacglcgal14acglcgalgluside heparan sulfate [Golgi apparatus]
   MetaNetX MNXR99696 Closed in the default model.

2407. MAR08320
   IV3Neu5Ac,III4Fuc-Lc4Cer [cytosol] -> IV3Neu5Ac,III4Fuc-Lc4Cer [Golgi apparatus]
   MetaNetX MNXR99686 Closed in the default model.

2408. MAR08323
   lacto-N-fucopentaosyl-III-ceramide [cytosol] -> lacto-N-fucopentaosyl-III-ceramide [Golgi apparatus]
   MetaNetX MNXR99698 Closed in the default model.

2409. MAR08328
   3,8-LD1 [cytosol] -> 3,8-LD1 [Golgi apparatus]
   MetaNetX MNXR95284 Closed in the default model.

2410. MAR08335
   III3Fuc-nLc6Cer [cytosol] -> III3Fuc-nLc6Cer [Golgi apparatus]
   MetaNetX MNXR99676 Closed in the default model.

2411. MAR08338
   VI3NeuAc-nLc6Cer [cytosol] -> VI3NeuAc-nLc6Cer [Golgi apparatus]
   MetaNetX MNXR95293 Closed in the default model.

2412. MAR08793
   PAP [Golgi apparatus] -> PAP [cytosol]
   MetaNetX MNXR102382

2413. MAR08834
   Pi [Golgi apparatus] -> Pi [cytosol]
   MetaNetX MNXR102871

2414. MAR08874
   IV3NeuAc,III3Fuc-nLc4Cer [cytosol] -> IV3NeuAc,III3Fuc-nLc4Cer [Golgi apparatus]
   MetaNetX MNXR99684 Closed in the default model.

2415. MAR08880
   GD1beta [cytosol] -> GD1beta [Golgi apparatus]
   MetaNetX MNXR100081 Closed in the default model.

2416. MAR08882
   GD1c [cytosol] <-> GD1c [Golgi apparatus]
   MetaNetX MNXR100084

2417. MAR08895
   GP1calpha [cytosol] <-> GP1calpha [Golgi apparatus]
   MetaNetX MNXR100394

2418. MAR08897
   GP1c [cytosol] -> GP1c [Golgi apparatus]
   MetaNetX MNXR100396 Closed in the default model.

2419. MAR08900
   GQ1balpha [cytosol] <-> GQ1balpha [Golgi apparatus]
   MetaNetX MNXR100424

2420. MAR08902
   GQ1b [cytosol] -> GQ1b [Golgi apparatus]
   MetaNetX MNXR100426 Closed in the default model.

2421. MAR08904
   GT1a [cytosol] -> GT1a [Golgi apparatus]
   MetaNetX MNXR100439 Closed in the default model.

2422. MAR08920
   mannose [Golgi apparatus] -> mannose [cytosol]
   MetaNetX MNXR101402

2423. MAR09665
   AMP [Golgi apparatus] -> AMP [cytosol] Closed in the default model.

2424. MAR09666
   phosphatidate-LD-PC pool [Golgi apparatus] -> phosphatidate-LD-PC pool [cytosol] Closed in the default model.

2425. phosphatidate-LD-PC pool transport(Cytosol to Mitochondria) (MAR10052)
   phosphatidate-LD-PC pool [cytosol] -> phosphatidate-LD-PC pool [mitochondria] Closed in the default model.

2426. MAR09667
   n5m2masn [Golgi apparatus] -> n5m2masn [cytosol] Closed in the default model.

2427. MAR09648
   n5m2masn [cytosol] -> n5m2masn [extracellular] Closed in the default model.

2428. MAR09668
   glcnac-alpha-1,4-core 2 [Golgi apparatus] -> glcnac-alpha-1,4-core 2 [cytosol] Closed in the default model.

2429. MAR09655
   glcnac-alpha-1,4-core 2 [cytosol] -> glcnac-alpha-1,4-core 2 [extracellular] Closed in the default model.

2430. MAR09669
   core 5 [Golgi apparatus] -> core 5 [cytosol] Closed in the default model.

2431. MAR09660
   core 5 [cytosol] -> core 5 [extracellular] Closed in the default model.

2432. MAR09670
   core 7 [Golgi apparatus] -> core 7 [cytosol] Closed in the default model.

2433. MAR09661
   core 7 [cytosol] -> core 7 [extracellular] Closed in the default model.

2434. MAR09671
   core 8 [Golgi apparatus] -> core 8 [cytosol] Closed in the default model.

2435. MAR09662
   core 8 [cytosol] -> core 8 [extracellular] Closed in the default model.

2436. MAR07182
   G00032 [Golgi apparatus] -> G00032 [extracellular]

2437. MAR07330
   G00022 [Golgi apparatus] -> G00022 [extracellular] Closed in the default model.

2438. MAR07307
   (alpha-D-mannosyl)8-beta-D-mannosyl-diacetylchitobiosyl-L-asparagine (protein) [endoplasmic reticulum] -> (alpha-D-mannosyl)8-beta-D-mannosyl-diacetylchitobiosyl-L-asparagine (protein) [Golgi apparatus]
   MetaNetX MNXR101324

2439. MAR01809
   5beta-cholestan-3alpha,7alpha,12alpha-triol [cytosol] -> 5beta-cholestan-3alpha,7alpha,12alpha-triol [endoplasmic reticulum]
   MetaNetX MNXR105242 Closed in the default model.

2440. MAR00730
   ceramide pool [cytosol] -> ceramide pool [endoplasmic reticulum]
   Genes: VAPA or CERT1 or VAPB or CSNK1G2 or PPM1L or PRKD1
   Evidence: PMID 10856719
   MetaNetX MNXR96644 Closed in the default model.

2441. MAR00768
   glucosylceramide pool [cytosol] -> glucosylceramide pool [endoplasmic reticulum]
   Genes: CERT1
   Evidence: PMID 10856719

2442. MAR00966
   5(S)-HETE [cytosol] -> 5(S)-HETE [endoplasmic reticulum] Closed in the default model.

2443. MAR01143
   5-oxo-6-trans-LTB4 [cytosol] <-> 5-oxo-6-trans-LTB4 [endoplasmic reticulum]

2444. MAR01189
   5-oxo-(6E)-12-epi-LTB4 [cytosol] <-> 5-oxo-(6E)-12-epi-LTB4 [endoplasmic reticulum]

2445. MAR01240
   10,11-dihydro-20-trihydroxy-LTB4 [endoplasmic reticulum] -> 10,11-dihydro-20-trihydroxy-LTB4 [cytosol] Closed in the default model.

2446. MAR01252
   20-CoA-20-oxo-LTB4 [cytosol] -> 20-CoA-20-oxo-LTB4 [endoplasmic reticulum] Closed in the default model.

2447. MAR01269
   10,11-dihydro-LTB4-CoA [cytosol] -> 10,11-dihydro-LTB4-CoA [endoplasmic reticulum] Closed in the default model.

2448. MAR01392, EC 1.14.99.1
   2 H+ [cytosol] + prostaglandin G1 [cytosol] -> H2O [endoplasmic reticulum] + prostaglandin H1 [cytosol]
   Genes: PTGS2 or PTGS1 Closed in the default model.

2449. MAR01937
   pregnenolone [cytosol] -> pregnenolone [endoplasmic reticulum] Closed in the default model.

2450. MAR01998
   cortisol [cytosol] <-> cortisol [endoplasmic reticulum]

2451. MAR02039
   estrone [cytosol] <-> estrone [endoplasmic reticulum]

2452. MAR02066
   estrone-2,3-quinone [cytosol] -> estrone-2,3-quinone [endoplasmic reticulum] Closed in the default model.

2453. MAR02081
   estrone-3,4-quinone [cytosol] -> estrone-3,4-quinone [endoplasmic reticulum] Closed in the default model.

2454. MAR02092
   17beta-estradiol-3,4-quinone [cytosol] -> 17beta-estradiol-3,4-quinone [endoplasmic reticulum] Closed in the default model.

2455. MAR02103
   17beta-estradiol-2,3-quinone [cytosol] -> 17beta-estradiol-2,3-quinone [endoplasmic reticulum] Closed in the default model.

2456. MAR02554
   leukotriene B5 [cytosol] <-> leukotriene B5 [endoplasmic reticulum]

2457. MAR03953
   6-phospho-D-gluconate [cytosol] -> 6-phospho-D-gluconate [endoplasmic reticulum] Closed in the default model.

2458. MAR04846
   AMP [cytosol] + ATP [endoplasmic reticulum] <-> AMP [endoplasmic reticulum] + ATP [cytosol]
   Evidence: PMID 14598172, 18406340, 9759482
   MetaNetX MNXR96124

2459. MAR04856
   glucose-6-phosphate [cytosol] -> glucose-6-phosphate [endoplasmic reticulum]
   Genes: GPI or SLC37A4
   Evidence: PMID 11879177, 12062448
   KEGG R02739; MetaNetX MNXR99911, MNXR99915 Closed in the default model.

2460. MAR04876
   ribose-5-phosphate [cytosol] <-> ribose-5-phosphate [endoplasmic reticulum]
   MetaNetX MNXR103411

2461. MAR04877
   ribulose-5-phosphate [cytosol] <-> ribulose-5-phosphate [endoplasmic reticulum]
   Evidence: PMID 16756494
   MetaNetX MNXR105400

2462. MAR04878
   UDP-glucose [cytosol] -> UDP-glucose [endoplasmic reticulum]
   Evidence: PMID 7050120
   MetaNetX MNXR105071 Closed in the default model.

2463. MAR04883
   H2O [cytosol] <-> H2O [endoplasmic reticulum]
   Evidence: PMID 3888072, 4684694
   Rhea 29670, 29667; MetaNetX MNXR98641

2464. MAR04894
   O2 [cytosol] <-> O2 [endoplasmic reticulum]
   MetaNetX MNXR102090

2465. MAR04906
   ADP [endoplasmic reticulum] + ATP [cytosol] -> ADP [cytosol] + ATP [endoplasmic reticulum]
   Genes: NME1-NME2 or NME3 or NME4 or NME5 or NME7 or AK9 or NME6 or NME1 or NME2
   Evidence: PMID 1459, 18406340, 8132483, 14598172
   KEGG R00124; MetaNetX MNXR96123

2466. MAR04913
   CoA [cytosol] -> CoA [endoplasmic reticulum]
   Evidence: PMID 14598172
   MetaNetX MNXR96815 Closed in the default model.

2467. MAR04917
   CO2 [cytosol] <-> CO2 [endoplasmic reticulum]
   Evidence: PMID 3888072, 911815
   MetaNetX MNXR96810

2468. MAR04941
   CMP [cytosol] -> CMP [endoplasmic reticulum]
   Evidence: PMID 7325681 Closed in the default model.

2469. MAR05012
   N-acetyl-D-mannosamine [endoplasmic reticulum] -> N-acetyl-D-mannosamine [extracellular]
   MetaNetX MNXR95277 Closed in the default model.

2470. MAR05205
   apoA1 [cytosol] -> apoA1 [endoplasmic reticulum]
   Evidence: PMID 12006608
   MetaNetX MNXR105391

2471. MAR05245
   VLDL [endoplasmic reticulum] -> VLDL [extracellular] Closed in the default model.

2472. MAR00006, EC 3.1.1.34, 3.1.1.23
   VLDL -> 10385 TAG-VLDL pool + VLDL remnant  (extracellular)
   Genes: MGLL or ABHD12 or SDC1 or HSPG2 or ABHD6 or LPL or GPIHBP1 Closed in the default model.

2473. MAR00007, EC 3.1.1.34
   H2O + TAG-VLDL pool -> 1,2-diacylglycerol-VLDL pool + fatty acid-VLDL pool  (extracellular)
   Genes: LPL
   KEGG R02250 Closed in the default model.

2474. MAR00008, EC 3.1.1.34
   1,2-diacylglycerol-VLDL pool + H2O -> 1-acylglycerol-VLDL pool + fatty acid-VLDL pool  (extracellular)
   Genes: LPL
   KEGG R02687 Closed in the default model.

2475. MAR00009
   1-acylglycerol-VLDL pool [extracellular] -> 1-acylglycerol-VLDL pool [cytosol] Closed in the default model.

2476. Triacylglycerol Transport (MAR01728), EC 3.1.6.2
   TAG-VLDL pool [extracellular] -> TAG-VLDL pool [cytosol]
   MetaNetX MNXR104712 Closed in the default model.

2477. Export of Triglyceride (MAR07441)
   TAG-VLDL pool [cytosol] -> TAG-VLDL pool [extracellular] Closed in the default model.

2478. TAG-VLDL pool transport (Cytosol to Endoplasmic reticulum) (MAR10041)
   TAG-VLDL pool [cytosol] -> TAG-VLDL pool [endoplasmic reticulum] Closed in the default model.

2479. MAR05241
   VLDL remnant [extracellular] -> VLDL remnant [lysosome]
   Genes: LDLR Closed in the default model.

2480. MAR05342
   H+ [cytosol] + Pi [cytosol] <-> H+ [endoplasmic reticulum] + Pi [endoplasmic reticulum]
   Genes: SLC17A7 or SLC17A3
   Evidence: PMID 8691743
   Rhea 29942, 29939; MetaNetX MNXR102871

2481. MAR05347
   PPi [cytosol] <-> PPi [endoplasmic reticulum]
   Evidence: PMID 3031070, 6253473
   MetaNetX MNXR103112

2482. MAR05354
   CDP-choline [cytosol] <-> CDP-choline [endoplasmic reticulum]
   MetaNetX MNXR105436

2483. MAR06386
   glucose-6-phosphate [cytosol] + Pi [endoplasmic reticulum] -> glucose-6-phosphate [endoplasmic reticulum] + Pi [cytosol]
   Genes: SLC37A4
   Evidence: PMID 12811562
   MetaNetX MNXR99914 Closed in the default model.

2484. MAR06387
   Na+ [cytosol] + Pi [cytosol] -> Na+ [endoplasmic reticulum] + Pi [endoplasmic reticulum]
   Evidence: PMID 17466261
   MetaNetX MNXR102849 Closed in the default model.

2485. MAR06388
   Pi [endoplasmic reticulum] + PPi [cytosol] -> Pi [cytosol] + PPi [endoplasmic reticulum]
   Evidence: PMID 8691743
   MetaNetX MNXR106329 Closed in the default model.

2486. MAR06425
   alpha-tocotrienol [cytosol] -> alpha-tocotrienol [endoplasmic reticulum] Closed in the default model.

2487. MAR06430
   13-carboxy-alpha-tocotrienol [endoplasmic reticulum] -> 13-carboxy-alpha-tocotrienol [cytosol] Closed in the default model.

2488. MAR06431
   13-carboxy-alpha-tocotrienol [cytosol] -> 13-carboxy-alpha-tocotrienol [mitochondria]

2489. MAR06445
   13-carboxy-gamma-tocotrienol [endoplasmic reticulum] -> 13-carboxy-gamma-tocotrienol [cytosol] Closed in the default model.

2490. MAR06446
   13-carboxy-gamma-tocotrienol [cytosol] -> 13-carboxy-gamma-tocotrienol [mitochondria] Closed in the default model.

2491. MAR06463
   gamma-tocopherol [cytosol] -> gamma-tocopherol [endoplasmic reticulum] Closed in the default model.

2492. MAR06468
   13-carboxy-gamma-tocopherol [cytosol] -> 13-carboxy-gamma-tocopherol [endoplasmic reticulum] Closed in the default model.

2493. MAR06475
   alpha-tocopherol [cytosol] -> alpha-tocopherol [endoplasmic reticulum] Closed in the default model.

2494. MAR06480
   13-carboxy-alpha-tocopherol [endoplasmic reticulum] -> 13-carboxy-alpha-tocopherol [cytosol] Closed in the default model.

2495. MAR06481
   13-carboxy-alpha-tocopherol [cytosol] -> 13-carboxy-alpha-tocopherol [mitochondria]

2496. MAR07257
   dolichyl-phosphate [endoplasmic reticulum] -> dolichyl-phosphate [cytosol]
   MetaNetX MNXR97746

2497. MAR07262
   dolichol [cytosol] -> dolichol [endoplasmic reticulum]
   MetaNetX MNXR97703 Closed in the default model.

2498. MAR07272
   dolichyl-phosphate-D-mannose [cytosol] -> dolichyl-phosphate-D-mannose [endoplasmic reticulum]
   MetaNetX MNXR97709

2499. MAR07273
   G00006 [cytosol] -> G00006 [endoplasmic reticulum]

2500. MAR07766
   SAM [cytosol] -> SAM [endoplasmic reticulum]
   MetaNetX MNXR95809 Closed in the default model.

2501. MAR07768
   SAH [cytosol] -> SAH [endoplasmic reticulum]
   MetaNetX MNXR95626 Closed in the default model.

2502. MAR07772
   NAD+ [endoplasmic reticulum] -> NAD+ [cytosol]
   MetaNetX MNXR101900 Closed in the default model.

2503. MAR07776
   NADH [cytosol] -> NADH [endoplasmic reticulum]
   MetaNetX MNXR101881 Closed in the default model.

2504. MAR07778
   NADP+ [endoplasmic reticulum] -> NADP+ [cytosol]
   MetaNetX MNXR101896 Closed in the default model.

2505. MAR07780
   NADPH [cytosol] -> NADPH [endoplasmic reticulum]
   MetaNetX MNXR101894 Closed in the default model.

2506. MAR07789
   FADH2 [cytosol] -> FADH2 [endoplasmic reticulum]
   MetaNetX MNXR99212

2507. MAR07791
   FAD [endoplasmic reticulum] -> FAD [cytosol]
   MetaNetX MNXR99217

2508. MAR07929
   11-deoxycortisol [cytosol] <-> 11-deoxycortisol [endoplasmic reticulum]
   MetaNetX MNXR94673

2509. MAR07933
   11-deoxycorticosterone [cytosol] -> 11-deoxycorticosterone [endoplasmic reticulum]
   MetaNetX MNXR94674 Closed in the default model.

2510. MAR07947
   pregnenolone sulfate [cytosol] -> pregnenolone sulfate [endoplasmic reticulum] Closed in the default model.

2511. MAR07953
   dehydroepiandrosterone [cytosol] -> dehydroepiandrosterone [endoplasmic reticulum]
   MetaNetX MNXR97404 Closed in the default model.

2512. MAR07956
   testosterone [cytosol] <-> testosterone [endoplasmic reticulum]
   MetaNetX MNXR104959

2513. MAR07960
   6beta-hydroxytestosterone [cytosol] -> 6beta-hydroxytestosterone [endoplasmic reticulum]
   MetaNetX MNXR95098 Closed in the default model.

2514. MAR07963
   estrone-glucuronide [cytosol] -> estrone-glucuronide [endoplasmic reticulum]
   MetaNetX MNXR97962 Closed in the default model.

2515. MAR07966
   androsterone-glucuronide [cytosol] <-> androsterone-glucuronide [endoplasmic reticulum]
   MetaNetX MNXR95837

2516. MAR07969
   estradiol-17beta [cytosol] <-> estradiol-17beta [endoplasmic reticulum]
   MetaNetX MNXR97957

2517. MAR07981
   etiocholan-3alpha-ol-17-one 3-glucuronide [cytosol] <-> etiocholan-3alpha-ol-17-one 3-glucuronide [endoplasmic reticulum]
   MetaNetX MNXR95624

2518. MAR07983
   estriol [cytosol] <-> estriol [endoplasmic reticulum]
   MetaNetX MNXR97960

2519. MAR07985
   16-glucuronide-estriol [cytosol] <-> 16-glucuronide-estriol [endoplasmic reticulum]
   MetaNetX MNXR97959

2520. MAR07988
   5-alpha-dihydrotestosterone [cytosol] <-> 5-alpha-dihydrotestosterone [endoplasmic reticulum]
   MetaNetX MNXR95060

2521. MAR07989
   5alpha-dihydrotestosterone-glucuronide [cytosol] <-> 5alpha-dihydrotestosterone-glucuronide [endoplasmic reticulum]
   MetaNetX MNXR95057

2522. MAR08030
   N6,N6,N6-trimethyl-L-lysine [endoplasmic reticulum] -> N6,N6,N6-trimethyl-L-lysine [cytosol]
   MetaNetX MNXR104900

2523. Transport of N6, N6, N6-Trimethyl-L-Lysine, Diffusion (MAR10405)
   N6,N6,N6-trimethyl-L-lysine [cytosol] <-> N6,N6,N6-trimethyl-L-lysine [extracellular]

2524. MAR08058
   ebastine [cytosol] -> ebastine [endoplasmic reticulum]
   MetaNetX MNXR96687 Closed in the default model.

2525. MAR08060
   hydroxylated-ebastine [cytosol] -> hydroxylated-ebastine [endoplasmic reticulum]
   MetaNetX MNXR97870 Closed in the default model.

2526. MAR08234
   sphingosine-1-phosphate [cytosol] <-> sphingosine-1-phosphate [endoplasmic reticulum]
   MetaNetX MNXR104490

2527. MAR08236
   sphingosine [cytosol] <-> sphingosine [endoplasmic reticulum]
   MetaNetX MNXR104484

2528. MAR08239
   sphinganine-1-phosphate [cytosol] <-> sphinganine-1-phosphate [endoplasmic reticulum]
   MetaNetX MNXR104482

2529. MAR08347
   L-gulono-1,4-lactone [cytosol] -> L-gulono-1,4-lactone [endoplasmic reticulum]
   MetaNetX MNXR100470 Closed in the default model.

2530. MAR08350
   D-glucurono-6,3-lactone [cytosol] -> D-glucurono-6,3-lactone [endoplasmic reticulum]
   MetaNetX MNXR100149 Closed in the default model.

2531. MAR08351
   L-gulonate [endoplasmic reticulum] -> L-gulonate [cytosol]
   MetaNetX MNXR100474

2532. MAR08358
   acetaldehyde [cytosol] <-> acetaldehyde [endoplasmic reticulum]
   MetaNetX MNXR95212

2533. MAR08382
   glucosaminyl-acylphosphatidylinositol [cytosol] -> glucosaminyl-acylphosphatidylinositol [endoplasmic reticulum]
   MetaNetX MNXR99926

2534. MAR08594
   androsterone [cytosol] <-> androsterone [endoplasmic reticulum]
   MetaNetX MNXR95838

2535. MAR08715
   retinoyl-glucuronide [endoplasmic reticulum] -> retinoyl-glucuronide [cytosol]
   MetaNetX MNXR104009

2536. MAR08714
   retinoyl-glucuronide [cytosol] -> retinoyl-glucuronide [extracellular]
   MetaNetX MNXR104009

2537. MAR08716
   13-cis-retinoate [cytosol] -> 13-cis-retinoate [endoplasmic reticulum]
   MetaNetX MNXR103427 Closed in the default model.

2538. MAR08719
   13-cis-retinoyl-glucuronide [endoplasmic reticulum] -> 13-cis-retinoyl-glucuronide [cytosol]
   MetaNetX MNXR104010

2539. MAR08718
   13-cis-retinoyl-glucuronide [cytosol] -> 13-cis-retinoyl-glucuronide [extracellular]
   MetaNetX MNXR104010

2540. MAR08851
   testosterone glucuronide [cytosol] <-> testosterone glucuronide [endoplasmic reticulum]
   MetaNetX MNXR104956

2541. MAR08855
   thromboxane A2 [cytosol] <-> thromboxane A2 [endoplasmic reticulum]
   MetaNetX MNXR104980

2542. MAR08906
   4-hydroxy-17beta-estradiol [cytosol] -> 4-hydroxy-17beta-estradiol [endoplasmic reticulum]
   MetaNetX MNXR100610 Closed in the default model.

2543. MAR08919
   mannose [endoplasmic reticulum] -> mannose [cytosol]
   MetaNetX MNXR101402

2544. MAR09625
   1,2-diacylglycerol-LD-PE pool [endoplasmic reticulum] -> 1,2-diacylglycerol-LD-PE pool [cytosol]

2545. MAR09626
   sulfate [endoplasmic reticulum] -> sulfate [cytosol]
   Rhea 34986, 34983 Closed in the default model.

2546. MAR09627
   LacCer pool [endoplasmic reticulum] <-> LacCer pool [cytosol]

2547. MAR09640
   LacCer pool [cytosol] <-> LacCer pool [extracellular]

2548. MAR08202
   LacCer pool [cytosol] <-> LacCer pool [lysosome]
   MetaNetX MNXR99978

2549. MAR08145
   LacCer pool [cytosol] <-> LacCer pool [Golgi apparatus]
   MetaNetX MNXR99976

2550. MAR09628
   GSSG [endoplasmic reticulum] <-> GSSG [cytosol]

2551. Oxidized Glutathione Irreversible Active Transport (Rbc) (MAR11312)
   ATP [cytosol] + GSSG [cytosol] + H2O [cytosol] -> ADP [cytosol] + GSSG [extracellular] + H+ [cytosol] + Pi [cytosol]
   Evidence: PMID 21749716
   MetaNetX MNXR100444 Closed in the default model.

2552. MAR09629
   gpi_sig [endoplasmic reticulum] <-> gpi_sig [cytosol]

2553. MAR09635
   gpi_sig [cytosol] <-> gpi_sig [extracellular]

2554. MAR09630
   m3gacpail_prot heparan sulfate [endoplasmic reticulum] <-> m3gacpail_prot heparan sulfate [cytosol]

2555. MAR09658
   m3gacpail_prot heparan sulfate [cytosol] <-> m3gacpail_prot heparan sulfate [extracellular]

2556. MAR09631
   mem2emgacpail_prot heparan sulfate [endoplasmic reticulum] <-> mem2emgacpail_prot heparan sulfate [cytosol]

2557. MAR09663
   mem2emgacpail_prot heparan sulfate [cytosol] <-> mem2emgacpail_prot heparan sulfate [extracellular]

2558. MAR09632
   dem2emgacpail_prot heparan sulfate [endoplasmic reticulum] <-> dem2emgacpail_prot heparan sulfate [cytosol]

2559. MAR09654
   dem2emgacpail_prot heparan sulfate [cytosol] <-> dem2emgacpail_prot heparan sulfate [extracellular]

2560. MAR09633
   dgpi_prot heparan sulfate [endoplasmic reticulum] <-> dgpi_prot heparan sulfate [cytosol]

2561. MAR09653
   dgpi_prot heparan sulfate [cytosol] <-> dgpi_prot heparan sulfate [extracellular]

2562. MAR09634
   ethanolamine-phosphate [endoplasmic reticulum] <-> ethanolamine-phosphate [cytosol]

2563. Transport of Ethanolamine Phosphate (MAR09827)
   ethanolamine-phosphate [extracellular] <-> ethanolamine-phosphate [cytosol]

2564. MAR09716
   deoxycholoyl-CoA [endoplasmic reticulum] -> deoxycholoyl-CoA [cytosol] Closed in the default model.

2565. MAR09724
   phosphatidate-LD-PC pool [endoplasmic reticulum] -> phosphatidate-LD-PC pool [cytosol] Closed in the default model.

2566. MAR09732
   glycophosphatidylinositol-(GPI)-anchored-protein-precursor [endoplasmic reticulum] <-> glycophosphatidylinositol-(GPI)-anchored-protein-precursor [cytosol]

2567. MAR09731
   glycophosphatidylinositol-(GPI)-anchored-protein-precursor [cytosol] <-> glycophosphatidylinositol-(GPI)-anchored-protein-precursor [extracellular]

2568. 10-Formyltetrahydrofolate Mitochondrial Transport via Diffusion (MAR00038)
   10-formyl-THF [cytosol] -> 10-formyl-THF [mitochondria]
   Evidence: PMID 11375437
   MetaNetX MNXR94672 Closed in the default model.